A KEGG organism pathway
Organism: Buchnera aphidicola LL01 (Acyrthosiphon pisum) (Prokaryotes > Bacteria > Enterobacteria > Buchnera)
Projected from a reference pathway through KEGG orthologs, so not all of it need apply to this organism.

[Reactions]
* D-Fructose 6-phosphate => D-Fructose 1,6-bisphosphate. ATP + D-Fructose 6-phosphate <=> ADP + D-Fructose 1,6-bisphosphate (R00756, EC 2.7.1.11). Catalysed by 6-phosphofructokinase 1: CWO_01590.
* D-Fructose 1,6-bisphosphate <=> D-Glyceraldehyde 3-phosphate. D-Fructose 1,6-bisphosphate <=> Glycerone phosphate + D-Glyceraldehyde 3-phosphate (R01068, EC 4.1.2.13). Catalysed by fructose-bisphosphate aldolase, class II: CWO_02380.
* D-Glyceraldehyde 3-phosphate <=> Glycerone phosphate (R01015, EC 5.3.1.1). Catalysed by triosephosphate isomerase (TIM): tpiA (CWO_01600).
* D-Fructose 1-phosphate <=> Glycerone phosphate + D-Glyceraldehyde (R02568, EC 4.1.2.13). Catalysed by fructose-bisphosphate aldolase, class II: CWO_02380.
* D-Mannitol 1-phosphate <=> D-Fructose 6-phosphate. D-Mannitol 1-phosphate + NAD+ <=> D-Fructose 6-phosphate + NADH + H+ (R00758, EC 1.1.1.17). Catalysed by mannitol-1-phosphate 5-dehydrogenase: CWO_02990.
* Mannitol => D-Mannitol 1-phosphate. Protein N(pi)-phospho-L-histidine + Mannitol <=> Protein histidine + D-Mannitol 1-phosphate (R02704, EC 2.7.1.197). Catalysed by mannitol PTS system EIICBA or EIICB component: CWO_02995.

Name of this pathway: Fructose and mannose metabolism - Buchnera aphidicola LL01 (Acyrthosiphon pisum)
KEGG pathway bua00051
Class: Metabolism > Carbohydrate metabolism
